Pathway: Sulfur cycle - Acinetobacter sp. LoGeW2-3
KEGG pathway acig01320
Organism: Acinetobacter sp. LoGeW2-3 (Prokaryotes > Bacteria > other Gammaproteobacteria > Acinetobacter)
The steps and any description are KEGG's general ones. This genome's genes are matched to them by orthology.
Only part of this genome's gene assignments is listed here.
Class: Pathway map

Reactions:
Hydrogen sulfide => L-Cysteine. O-Acetyl-L-serine + Hydrogen sulfide <=> L-Cysteine + Acetate (R00897, EC 2.5.1.47). Catalysed by cysteine synthase: cysK (BS636_12560).

Modules complete in this genome:
Cysteine biosynthesis, serine => cysteine (M00021)
